One subsystem of Lactobacillus sp. HMSC24D01 (Tjmoutinho/Lactobacillus), a genome-scale metabolic model of Lactobacillus sp. HMSC24D01: 6 reactions and 4 genes.
The model file names no subsystems; reactions are grouped by the subsystem or pathway that their identifiers have in BiGG, VMH, KEGG or MetaCyc, so a group may be only a fragment of its pathway.

1. (2S,3S)-3-hydroxy-2-methylbutanoyl-CoA:NAD+ oxidoreductase, EC 1.1.1.178, 1.1.1.35
   NAD + 2-methyl-3-hydroxy-butyryl-CoA <-> NADH + H+ + 2-Methylacetoacetyl-CoA  (cytosol)
   Genes: 1581062_._3_._peg_._825 or 1581062_._3_._peg_._825

2. acetyl-CoA:propanoyl-CoA 2-C-acetyltransferase, EC 2.3.1.16, 2.3.1.9
   Acetyl-CoA + Propionyl-CoA <-> CoA + 2-Methylacetoacetyl-CoA  (cytosol)
   Genes: 1581062_._3_._peg_._815

3. L-Isoleucine:2-oxoglutarate aminotransferase, EC 2.6.1.42
   2-Oxoglutarate + L-Isoleucine <-> L-Glutamate + 3MOP  (cytosol)
   Genes: 1581062_._3_._peg_._1213 or 1581062_._3_._peg_._379

4. L-Valine:2-oxoglutarate aminotransferase, EC 2.6.1.42, 2.6.1.6
   2-Oxoglutarate + L-Valine <-> L-Glutamate + 3-Methyl-2-oxobutanoate  (cytosol)
   Genes: 1581062_._3_._peg_._1213 or 1581062_._3_._peg_._379

5. L-Leucine:2-oxoglutarate aminotransferase, EC 2.6.1.42, 2.6.1.6, 2.6.1.67
   2-Oxoglutarate + L-Leucine <-> L-Glutamate + 4MOP  (cytosol)
   Genes: 1581062_._3_._peg_._1213 or 1581062_._3_._peg_._379

6. (2S,3S)-3-Hydroxy-2-methylbutanoyl-CoA hydro-liase, EC 4.2.1.17
   2-methyl-3-hydroxy-butyryl-CoA -> H2O + Tiglyl-CoA  (cytosol)

Subsystem: Valine, leucine and isoleucine degradation